One subsystem of Results_151012_ethanol_0.25_iMM904_NADcorrected_1127_FTHFLm_g_m_n_c (tlawrence3/Tasmanian-Devil), a genome-scale metabolic model of Saccharomyces cerevisiae S288C: 8 reactions and 10 genes.
The model file names no subsystems; reactions are grouped by the subsystem or pathway that their identifiers have in BiGG, VMH, KEGG or MetaCyc, so a group may be only a fragment of its pathway.

1. Chorismate synthase, EC 4.2.3.5
   5 O 1 Carboxyvinyl 3 phosphoshikimate → chorismate  (cytosol)
   Genes: ARO2 [YGL148W]

2. 3-deoxy-D-arabino-heptulosonate 7-phosphate synthetase, EC 2.5.1.54
   D Erythrose 4 phosphate + Phosphoenolpyruvate → 2 Dehydro 3 deoxy D arabino heptonate 7 phosphate  (cytosol)
   Genes: ARO4 [YBR249C] or ARO3 [YDR035W]

3. 3-dehydroquinate synthase, EC 4.2.3.4
   2 Dehydro 3 deoxy D arabino heptonate 7 phosphate → 3_Dehydroquinate  (cytosol)
   Genes: ARO1 [YDR127W]

4. 3-dehydroquinate dehydratase, irreversible, EC 4.2.1.10
   3_Dehydroquinate → 3_Dehydroshikimate  (cytosol)
   Genes: ARO1 [YDR127W]

5. 2 deoxy D arabino heptulosonate 7 phosphate synthetase  mitochondrial, EC 2.5.1.54
   D Erythrose 4 phosphate + Phosphoenolpyruvate → 2 Dehydro 3 deoxy D arabino heptonate 7 phosphate  (mitochondrion)
   Genes: ARO3 [YDR035W]

6. Indole 3 pyruvate decarboxylase, EC 4.1.1.43, 4.1.1.74
   Indolepyruvate ⇌ CO2 + Indole 3 acetaldehyde  (cytosol)
   Genes: PDC5 [YLR134W] or PDC1 [YLR044C] or PDC6 [YGR087C] or ARO10 [YDR380W]

7. Phenylalanine transaminase, EC 2.6.1.1, 2.6.1.5, 2.6.1.57
   2_Oxoglutarate + L_Phenylalanine ⇌ L_Glutamate + Phenylpyruvate  (cytosol)
   Genes: ARO9 [YHR137W] or ARO8 [YGL202W]

8. Shikimate kinase, EC 2.7.1.71
   Shikimate → Shikimate 5 phosphate  (cytosol)
   Genes: ARO1 [YDR127W]

Genes: ARO2, ARO4, ARO3, ARO1, PDC5, PDC1, PDC6, ARO10, ARO9, ARO8

Subsystem: Tyrosine, Tryptophan, and Phenylalanine Metabolism